12633 (SBRG/Pseudomonas_putida_GEMs): Cofactor and Prosthetic Group Biosynthesis, Queuosine biosynthesis
Organism: an organism or community that the file does not name
9 reactions and 3 genes.
The model file names no subsystems; reactions are grouped by the subsystem or pathway that their identifiers have in BiGG, VMH, KEGG or MetaCyc, so a group may be only a fragment of its pathway.

- 7-aminomethyl-7-deazaguanine + TRNA(His) -> Guanine + L Histidyl tRNA His preQ1 modified in the cytosol. tRNA guanosine34 transglycosylase trnahis (EC 2.4.2.29), encoded by PP_0833.
- S-Adenosyl-L-methionine + L Histidyl tRNA His preQ1 modified -> Adenine + 2 H+ + L-Methionine + L Histidyl tRNA His epoxyqueuosine34 in the cytosol. S adenosylmethioninetRNA ribosyltransferase isomerase trnahis, encoded by PP_0832.
- H+ + NADH + L Histidyl tRNA His epoxyqueuosine34 -> H2O + NAD+ + L Histidyl tRNA His queuosine34 in the cytosol. epoxyqueuosine reductase trnahis, encoded by PP_4900.
- 7-aminomethyl-7-deazaguanine + TRNA(Tyr) -> Guanine + TRNA Tyr preQ1 modified in the cytosol. tRNA guanosine34 transglycosylase trnatyr (EC 2.4.2.29), encoded by PP_0833.
- S-Adenosyl-L-methionine + TRNA Tyr preQ1 modified -> Adenine + 2 H+ + L-Methionine + Trnatyr epoxyqueuosine34 in the cytosol. S adenosylmethioninetRNA ribosyltransferase isomerase trnatyr, encoded by PP_0832.
- H+ + NADH + Trnatyr epoxyqueuosine34 -> H2O + NAD+ + TRNA tyr queuosine34 in the cytosol. epoxyqueuosine reductase trnatyr, encoded by PP_4900.
- 7-aminomethyl-7-deazaguanine + TRNA(Asp) -> Guanine + TRNA Asp preQ1 modified in the cytosol. tRNA guanosine34 transglycosylase trnaasp (EC 2.4.2.29), encoded by PP_0833.
- S-Adenosyl-L-methionine + TRNA Asp preQ1 modified -> Adenine + 2 H+ + L-Methionine + Trnaasp epoxyqueuosine34 in the cytosol. S adenosylmethioninetRNA ribosyltransferase isomerase trnaasp, encoded by PP_0832.
- H+ + NADH + Trnaasp epoxyqueuosine34 -> H2O + NAD+ + TRNA asp queuosine34 in the cytosol. epoxyqueuosine reductase trnaasp, encoded by PP_4900.

Genes: PP_4900, PP_0832, PP_0833